Selenoamino acid metabolism in an organism or community that the file does not name
Subsystem of SRR9205571.asm1 (Gibbons-Lab/2021_microbiome_course_data), a genome-scale metabolic model of an organism or community that the file does not name. It holds 6 reactions and 6 genes.
The model file names no subsystems; reactions are grouped by the subsystem or pathway that their identifiers have in BiGG, VMH, KEGG or MetaCyc, so a group may be only a fragment of its pathway.

1. Se-Adenosylselenohomocysteine hydrolase (SEAHCYSHYD), EC 3.3.1.1
   H2O + Se-Adenosylselenohomocysteine => Adenosine + Selenohomocysteine  (cytosol)
   Genes: k141_62_39

2. Se-Adenosylselenohomocysteine hydrolase (SEAHCYSHYD_1), EC 3.3.1.1
   H2O + Se-Adenosylselenohomocysteine <=> Adenosine + Selenohomocysteine  (cytosol)
   Genes: k141_62_39

3. Selenate adenylyltransferase (SELADT), EC 2.7.7.4
   ATP + H+ + Selenate => Adenylylselenate + Diphosphate  (cytosol)
   Genes: k141_57_86 or (k141_57_84 and k141_57_85)

4. Adenylyl-selenate kinase (ADSELK), EC 2.7.1.25
   Adenylylselenate + ATP => 3'-Phosphoadenylylselenate + ADP + H+  (cytosol)
   Genes: k141_57_86 or (k141_57_84 and k141_57_85)

5. O3-Acetyl-L-serine acetate-lyase (adding hydrogen sulfide), cytosol (ACSERL), EC 2.5.1.47
   O-Acetyl-L-serine + Selenide => Acetate + Selenocysteine  (cytosol)
   Genes: k141_34_153

6. Selenocysteine lyase (nadph) (SELCYSLY3)
   NADPH + Selenocysteine => L-Alanine + NADP+ + Selenide  (cytosol)
   Genes: k141_34_438

Genes: k141_34_153, k141_57_86, k141_57_84, k141_57_85, k141_62_39, k141_34_438